Path2Models BMID000000140960: Thiamine metabolism
Organism: Streptococcus pneumoniae serotype 19F (strain G54)
12 reactions and 18 genes.
The model assigns no subsystems; reactions are grouped by the KEGG pathway of their KEGG reaction, so a group may be only a fragment of its pathway. Arrows are two-way because the pipeline did not curate directions.

reaction | equation | compartment | EC | gene rule | PMID
MNXR55955_i: ATP:thiamine-diphosphate phosphotransferase | Thiamin triphosphate + ADP <=> ATP + Thiamine diphosphate | intracellular | 2.7.4.15, 2.7.6.2 | SPG_1883 | -
MNXR59170_i: ATP:thiamine diphosphotransferase | H(+) + AMP + Thiamine diphosphate <=> ATP + Thiamine | intracellular | 2.7.6.2 | SPG_1883 | -
MNXR59331_i: Thiamin hydrolase | H2O + Thiamine <=> H(+) + 4-amino-5-hydroxymethyl-2-methylpyrimidine + 5-(2-hydroxyethyl)-4-methylthiazole | intracellular | 3.5.99.2 | SPG_0655 | -
MNXR2985_i: ATP:4-amino-5-hydroxymethyl-2-methylpyrimidine 5-phosphotransferase | H(+) + ADP + 4-amino-2-methyl-5-phosphonatomethylpyrimidine(2-) <=> ATP + 4-amino-5-hydroxymethyl-2-methylpyrimidine | intracellular | 2.7.1.49 | SPG_0659 or MetaCyc_GCA3_659_MONOMER | -
MNXR2946_i: ATP:4-methyl-5-(2-hydroxyethyl)-thiazole 2-phosphotransferase | H(+) + ADP + 4-methyl-5-(2-phosphonatooxyethyl)thiazole(2-) <=> ATP + 5-(2-hydroxyethyl)-4-methylthiazole | intracellular | 2.7.1.50 | SPG_0650 or SPG_0657 or MetaCyc_GCA3_650_MONOMER or MetaCyc_GCA3_657_MONOMER | -
MNXR55944_i: Thiamin-triphosphate phosphohydrolase | Thiamin triphosphate + H2O <=> H(+) + Thiamine diphosphate + phosphate | intracellular | 3.6.1.28 | SPG_1883 | -
MNXR55959_i: ATP:thiamin-phosphate phosphotransferase | ATP + thiamine(1+) monophosphate(2-) <=> ADP + Thiamine diphosphate | intracellular | 2.7.4.16 | - | -
MNXR48815_i: L-cysteine:[ThiI] sulfurtransferase | L-cysteine zwitterion + [Enzyme]-cysteine <=> L-alanine zwitterion + [Enzyme]-S-sulfanylcysteine | intracellular | 2.8.1.7 | SPG_0792 or SPG_0805 or SPG_1014 | -
MNXR17315_i: R07461 | [Enzyme]-S-sulfanylcysteine + C15813 <=> C15814 | intracellular | - | SPG_0806 | -
MNXR55840_i: ATP:4-amino-2-methyl-5-phosphomethylpyrimidine phosphotransferase | 2-Methyl-4-amino-5-hydroxymethylpyrimidine diphosphate + ADP <=> ATP + 4-amino-2-methyl-5-phosphonatomethylpyrimidine(2-) | intracellular | 2.7.4.7 | SPG_0659 or MetaCyc_GCA3_659_MONOMER or MetaCyc_GCA3_1519_MONOMER | -
MNXR55960_i: 2-methyl-4-amino-5-hydroxymethylpyrimidine-diphosphate:4-methyl-5-(2-phosphoethyl)-thiazole 2-methyl-4-aminopyridine-5-methenyltransferase | H(+) + 2-Methyl-4-amino-5-hydroxymethylpyrimidine diphosphate + 4-methyl-5-(2-phosphonatooxyethyl)thiazole(2-) <=> diphosphate(3-) + thiamine(1+) monophosphate(2-) | intracellular | 2.5.1.3 | SPG_0651 or SPG_0658 or MetaCyc_GCA3_651_MONOMER or MetaCyc_GCA3_658_MONOMER | -
MNXR1819_i: 1-Deoxy-D-xylulose-5-phosphate pyruvate-lyase (carboxylating) | H(+) + pyruvate + D-glyceraldehyde 3-phosphate <=> CO(2) + 1-deoxy-D-xylulose 5-phosphate(2-) | intracellular | 2.2.1.7 | MetaCyc_GCA3_2062_MONOMER | -